One subsystem of Path2Models BMID000000140815, a genome-scale metabolic model of Haemophilus influenzae (strain 86-028NP): 2 reactions and 6 genes.
The model assigns no subsystems; reactions are grouped by the KEGG pathway of their KEGG reaction, so a group may be only a fragment of its pathway. Arrows are two-way because the pipeline did not curate directions.

1. L-tyrosine:2-oxoglutarate aminotransferase, EC 2.6.1.1, 2.6.1.5, 2.6.1.57, 2.6.1.9
   2-oxoglutarate + L-tyrosine zwitterion <-> 3-(4-hydroxyphenyl)pyruvate + L-glutamate  (intracellular)
   Genes: NTHI1423 or NTHI0601 or NTHI1334 or MetaCyc_GJ89_1328_MONOMER
   KEGG R00734

2. Prephenate:NAD+ oxidoreductase(decarboxylating), EC 1.3.1.12, 1.3.1.43, 1.3.1.52
   prephenate + NAD(+) <-> NADH(2-) + CO(2) + 3-(4-hydroxyphenyl)pyruvate  (intracellular)
   Genes: NTHI1833 or MetaCyc_GJ89_1697_MONOMER
   KEGG R01728

Genes: NTHI1423, NTHI0601, NTHI1334, MetaCyc_GJ89_1328_MONOMER, NTHI1833, MetaCyc_GJ89_1697_MONOMER

Subsystem: Novobiocin biosynthesis